Pantothenate and CoA biosynthesis in an organism or community that the file does not name
Subsystem of tscotoductus (SophiaSantos/DesignOptimizationMicrobialCommunities), a genome-scale metabolic model of an organism or community that the file does not name. It holds 14 reactions.
The model file names no subsystems; reactions are grouped by the subsystem or pathway that their identifiers have in BiGG, VMH, KEGG or MetaCyc, so a group may be only a fragment of its pathway.

reaction | equation | compartment | EC | gene rule | PMID
R02472__cytop: (R)-Pantoate + NADP+ <=> 2-Dehydropantoate + NADPH + H+ | NADP+ + (R)-Pantoate ⇌ NADPH + H+ + 2-Dehydropantoate | cytoplasmic | - | - | -
R01226__cytop: 5,10-Methylenetetrahydrofolate + 3-Methyl-2-oxobutanoic acid + H2O <=> Tetrahydrofolate + 2-Dehydropantoate | 5,10-Methylenetetrahydrofolate + H2O + 3-Methyl-2-oxobutanoic acid ⇌ Tetrahydrofolate + 2-Dehydropantoate | cytoplasmic | - | - | -
R04391__cytop: ATP + N-((R)-Pantothenoyl)-L-cysteine <=> ADP + (R)-4'-Phosphopantothenoyl-L-cysteine | ATP + N-((R)-Pantothenoyl)-L-cysteine ⇌ ADP + (R)-4'-Phosphopantothenoyl-L-cysteine | cytoplasmic | - | - | -
R03269__cytop: (R)-4'-Phosphopantothenoyl-L-cysteine => Pantetheine 4'-phosphate + CO2 | (R)-4'-Phosphopantothenoyl-L-cysteine → CO2 + Pantetheine 4'-phosphate | cytoplasmic | - | - | -
R03035__cytop: ATP + Pantetheine 4'-phosphate => Diphosphate + Dephospho-CoA | ATP + Pantetheine 4'-phosphate → Diphosphate + Dephospho-CoA | cytoplasmic | - | - | -
R03036__cytop: Dephospho-CoA + H2O <=> Pantetheine 4'-phosphate + AMP | Dephospho-CoA + H2O ⇌ AMP + Pantetheine 4'-phosphate | cytoplasmic | - | - | -
R02971__cytop: ATP + Pantetheine <=> ADP + Pantetheine 4'-phosphate | Pantetheine + ATP ⇌ ADP + Pantetheine 4'-phosphate | cytoplasmic | - | - | -
R00130__cytop: ATP + Dephospho-CoA => ADP + CoA | Dephospho-CoA + ATP → ADP + CoA | cytoplasmic | - | - | -
R03051__cytop: 2-Acetolactate + NADPH + H+ <=> 2,3-Dihydroxy-3-methylbutanoate + NADP+ | 2-Acetolactate + NADPH + H+ ⇌ 2,3-Dihydroxy-3-methylbutanoate + NADP+ | cytoplasmic | - | - | -
R01209__cytop: 2,3-Dihydroxy-3-methylbutanoate => 3-Methyl-2-oxobutanoic acid + H2O | 2,3-Dihydroxy-3-methylbutanoate → H2O + 3-Methyl-2-oxobutanoic acid | cytoplasmic | - | - | -
R00006__cytop: 2 Pyruvate => 2-Acetolactate + CO2 | 2-Acetolactate + CO2 → 2 Pyruvate | cytoplasmic | - | - | -
R02972__cytop: N-((R)-Pantothenoyl)-L-cysteine => Pantetheine + CO2 | N-((R)-Pantothenoyl)-L-cysteine → Pantetheine + CO2 | cytoplasmic | - | - | -
R03018__cytop: ATP + Pantothenate <=> ADP + D-4'-Phosphopantothenate | Pantothenate + ATP ⇌ ADP + D-4'-Phosphopantothenate | cytoplasmic | - | - | -
R04231__cytop: CTP + D-4'-Phosphopantothenate + L-Cysteine => CMP + Diphosphate + (R)-4'-Phosphopantothenoyl-L-cysteine | L-Cysteine + CTP + D-4'-Phosphopantothenate → Diphosphate + CMP + (R)-4'-Phosphopantothenoyl-L-cysteine | cytoplasmic | - | - | -